Organism: Saccharomyces cerevisiae
Category: Metabolite Pathway / Metabolic

Reactions:
1. Hydrogen Ion + Glycerone phosphate + NADPH => NADP + Glycerol 3-phosphate
2. (2E)-Hexadecenoyl-CoA + Glycerol 3-phosphate => Coenzyme A + 1-palmitoylglycerol 3-phosphate; enzyme: Glycerol-3-phosphate O-acyltransferase (GPT2, SCT1)
3. Palmityl-CoA + 1-palmitoylglycerol 3-phosphate => Coenzyme A + PA(12:0/14:0); enzyme: oleoyl-CoA: lysophosphatidate acyltransferase (LOA1, ALE1, TGL4, SLC1, TGL5)
4. Transport: PA(12:0/14:0) [Mitochondrial Outer Membrane] => PA(12:0/14:0) [Inner Membrane]; transporter: Ups1/Mdm35p heterodimer (UPS1, MDM35)
5. Transport: PA(12:0/14:0) [Endoplasmic Reticulum] => PA(12:0/14:0) [Mitochondrial Outer Membrane]; transporter: ERMES COMPLEX (MMM1, MDM12, MDM10, MDM34)
6. Cytidine triphosphate + Hydrogen Ion + PA(12:0/14:0) => CDP-DG(12:0/14:0) + Pyrophosphate; enzyme: Phosphatidate cytidylyltransferase (CDS1, TAM41); EC 2.7.7.41
7. CDP-DG(12:0/14:0) + Glycerol 3-phosphate => Cytidine monophosphate + PGP(16:0/16:0) + Hydrogen Ion; enzyme: CDP-diacylglycerol--glycerol-3-phosphate 3-phosphatidyltransferase (PGS1); EC 2.7.8.5
8. Water + PGP(16:0/16:0) => PG(16:0/16:0) + Phosphate; enzyme: Phosphatidylglycerophosphatase GEP4, mitochondrial (GEP4); EC 3.1.3.27
9. CDP-DG(14:0/22:0) + PG(16:0/16:0) => Cytidine monophosphate + Hydrogen Ion + CL(12:0/14:0/14:0/22:0); enzyme: Cardiolipin synthase (CMP-forming) (CRD1); EC 2.7.8.41
10. CL(12:0/14:0/14:0/22:0) => CL(12:0/14:0/14:0/22:0) (the change is not specified)
11. CL(12:0/14:0/14:0/22:0) => 1-MLCL(0:0/14:0/14:0/22:0); enzyme: lipase Cldp1 (CENPK1137D_3078)
12. 1-MLCL(0:0/14:0/14:0/22:0) => 2-MLCL(14:0/14:0/22:0/0:0)
13. 2-MLCL(14:0/14:0/22:0/0:0) => 2-MLCL(14:0/14:0/22:0/0:0) (the change is not specified)
14. 2-MLCL(14:0/14:0/22:0/0:0) => CL(12:0/14:0/14:0/22:0); enzyme: transacylase Taz1p (CENPK1137D_1833)

Proteins:
Glycerol-3-phosphate O-acyltransferase 2 (GPT2, P36148); Glycerol-3-phosphate O-acyltransferase 1 (SCT1, P32784); acyl-CoA:lyso-phospholipid acyltransferase (ALE1, Q08548); Probable 1-acyl-sn-glycerol-3-phosphate acyltransferase (SLC1, P33333); Lipase 4 (TGL4, P36165); Lysophosphatidic acid:oleoyl-CoA acyltransferase 1 (LOA1, Q06508); Lipase 5 (TGL5, Q12043); CDP-diacylglycerol--glycerol-3-phosphate 3-phosphatidyltransferase (PGS1, P25578); Phosphatidate cytidylyltransferase, mitochondrial (TAM41, P53230); Phosphatidylglycerophosphatase GEP4, mitochondrial (GEP4, P38812); Protein UPS1, mitochondrial (UPS1, Q05776); Mitochondrial distribution and morphology protein 34 (MDM34, P53083); Phosphatidate cytidylyltransferase (CDS1, P38221); Mitochondrial distribution and morphology protein 35 (MDM35, O60200); Maintenance of mitochondrial morphology protein 1 (MMM1, P41800); Mitochondrial distribution and morphology protein 10 (MDM10, P18409); Mitochondrial distribution and morphology protein 12 (MDM12, Q92328); Cardiolipin synthase (CMP-forming) (CRD1, Q07560); lipase Cldp1 (CENPK1137D_3078, N1P9W4); transacylase Taz1p (CENPK1137D_1833, N1NWI7)

Metabolites:
(2E)-Hexadecenoyl-CoA; 1-MLCL(0:0/14:0/14:0/22:0); 1-palmitoylglycerol 3-phosphate; 2-MLCL(14:0/14:0/22:0/0:0); CDP-DG(12:0/14:0); CDP-DG(14:0/22:0); CL(12:0/14:0/14:0/22:0); Coenzyme A; Cytidine monophosphate; Cytidine triphosphate; Glycerol 3-phosphate; Glycerone phosphate; Hydrogen Ion; NADP; NADPH; PA(12:0/14:0); PG(16:0/16:0); PGP(16:0/16:0); Palmityl-CoA; Phosphate; Pyrophosphate; Water

Summary:
The biosynthesis of cardiolipin (CL) begins in the endoplasmic reticulum. Glycerone phosphate interacts with an NADPH resulting in the release of NADP and glycerol 3-phosphate. Glycerol 3-phosphate reacts with glycerol-3-phosphate O-acyltransferase resulting in the release of 1-acyl-sn-glycerol 3-phosphate (lysophosphatidic acid or LysoPA). The resulting compound reacts with an acyl-CoA via lysophosphatidate acyltransferase, resulting in the release of a phosphatidic acid (PA or 1,2-diacyl-sn-glycerol 3-phosphate). Phosphatidic acid is transported to the mitochondrial outer membrane. Once in, it gets transported into the mitochondrial inner membrane. The phosphatidic acid reacts with cytidine triphosphate through a phosphatidate cytidyltransferase resulting in the release of a CDP-diacylglycerol (CDP-DG). The resulting compound reacts with a glycerol 3-phosphate through a CDP-diacylglycerol-glycerol-3-phosphate 3-phosphatidyltransferase resulting in the release of cytidine monophosphate and phosphatidylglycerophosphate (PGP). PGP reacts with phosphatidylglycerophosphatase GEP4 resulting in the release of phosphatidylglycerol (PG). PG reacts with a CDP-DG through a cardiolipin synthase resulting in the release of CL and cytidine monophosphate. Cardiolipin remodelling begins with the removal of an acyl chain to form 1-monolysocardiolipin (1-MLCL) via the lipase Cld1p. This is followed by the enzyme Taz1p transferring an acyl chain from a phospholipid (e.g. phosphatidylcholine) to reform cardiolipin.

References:
PMID 8196651, PMID 7961476, PMID 15210723, PMID 7476212, PMID 8789261, PMID 9169874, PMID 11544256, PMID 8196765, PMID 24374639, PMID 7608137, PMID 1332308, PMID 8972579, PMID 8203164

Pathway: Cardiolipin Biosynthesis CL(12:0/14:0/14:0/22:0) (SMP0005324, PW006122)